A KEGG organism pathway
Organism: Aneurinibacillus sp. Ricciae_BoGa-3 (Prokaryotes > Bacteria > Bacilli > Aneurinibacillus)
Genes are placed on KEGG's reference pathway by orthology. The organism may not use every step.
Only part of this genome's gene assignments is listed here.

Reaction sequence 1 (genes listed for only part of it)
1) 5-Phospho-alpha-D-ribose 1-diphosphate + L-Glutamine => 5-Phosphoribosylamine. 5-Phosphoribosylamine + Diphosphate + L-Glutamate <=> L-Glutamine + 5-Phospho-alpha-D-ribose 1-diphosphate + H2O (R01072, EC 2.4.2.14). Catalysed by amidophosphoribosyltransferase: purF (PP175_02280), purF (PP175_03215).
2) 5-Phosphoribosylamine => 5'-Phosphoribosylglycinamide. ATP + 5-Phosphoribosylamine + Glycine <=> ADP + Orthophosphate + 5'-Phosphoribosylglycinamide (R04144, EC 6.3.4.13). Catalysed by phosphoribosylamine---glycine ligase: purD (PP175_03235).
3) 5'-Phosphoribosylglycinamide => 5'-Phosphoribosyl-N-formylglycinamide. 10-Formyltetrahydrofolate + 5'-Phosphoribosylglycinamide <=> Tetrahydrofolate + 5'-Phosphoribosyl-N-formylglycinamide (R04325, EC 2.1.2.2). Catalysed by phosphoribosylglycinamide formyltransferase 1: purN (PP175_03225). Alternatively: Formate + ATP + 5'-Phosphoribosylglycinamide <=> ADP + Orthophosphate + 5'-Phosphoribosyl-N-formylglycinamide (R06974, EC 6.3.1.21). Catalysed by phosphoribosylglycinamide formyltransferase 2: purT (PP175_14500).
4) 5'-Phosphoribosyl-N-formylglycinamide => 2-(Formamido)-N1-(5'-phosphoribosyl)acetamidine. ATP + 5'-Phosphoribosyl-N-formylglycinamide + L-Glutamine + H2O <=> ADP + Orthophosphate + 2-(Formamido)-N1-(5'-phosphoribosyl)acetamidine + L-Glutamate (R04463, EC 6.3.5.3). Catalysed by phosphoribosylformylglycinamidine synthase subunit PurS: purS (PP175_02300), purS (PP175_03200); phosphoribosylformylglycinamidine synthase subunit PurQ / glutaminase: purQ (PP175_03205); phosphoribosylformylglycinamidine synthase subunit PurL: purL (PP175_02310), purL (PP175_03210).
5) 2-(Formamido)-N1-(5'-phosphoribosyl)acetamidine => Aminoimidazole ribotide. ATP + 2-(Formamido)-N1-(5'-phosphoribosyl)acetamidine <=> ADP + Orthophosphate + Aminoimidazole ribotide (R04208, EC 6.3.3.1). Catalysed by phosphoribosylformylglycinamidine cyclo-ligase: purM (PP175_03220).
6) Aminoimidazole ribotide => 5-Carboxyamino-1-(5-phospho-D-ribosyl)imidazole. ATP + Aminoimidazole ribotide + HCO3- <=> ADP + Orthophosphate + 5-Carboxyamino-1-(5-phospho-D-ribosyl)imidazole (R07404, EC 6.3.4.18). Catalysed by 5-(carboxyamino)imidazole ribonucleotide synthase: purK (PP175_02290), purK (PP175_03185).
7) 5-Carboxyamino-1-(5-phospho-D-ribosyl)imidazole <=> 1-(5-Phospho-D-ribosyl)-5-amino-4-imidazolecarboxylate (R07405, EC 5.4.99.18). Catalysed by 5-(carboxyamino)imidazole ribonucleotide mutase: purE (PP175_02285), purE (PP175_03180).
8) 1-(5-Phospho-D-ribosyl)-5-amino-4-imidazolecarboxylate <=> 1-(5'-Phosphoribosyl)-5-amino-4-(N-succinocarboxamide)-imidazole. Reaction R04591.
9) 1-(5'-Phosphoribosyl)-5-amino-4-(N-succinocarboxamide)-imidazole <=> 1-(5'-Phosphoribosyl)-5-amino-4-imidazolecarboxamide. 1-(5'-Phosphoribosyl)-5-amino-4-(N-succinocarboxamide)-imidazole <=> Fumarate + 1-(5'-Phosphoribosyl)-5-amino-4-imidazolecarboxamide (R04559, EC 4.3.2.2). Catalysed by adenylosuccinate lyase: purB (PP175_03190).
10) 1-(5'-Phosphoribosyl)-5-amino-4-imidazolecarboxamide => 1-(5'-Phosphoribosyl)-5-formamido-4-imidazolecarboxamide. 10-Formyltetrahydrofolate + 1-(5'-Phosphoribosyl)-5-amino-4-imidazolecarboxamide <=> Tetrahydrofolate + 1-(5'-Phosphoribosyl)-5-formamido-4-imidazolecarboxamide (R04560, EC 2.1.2.3). Catalysed by phosphoribosylaminoimidazolecarboxamide formyltransferase / IMP cyclohydrolase: purH (PP175_03230).
11) 1-(5'-Phosphoribosyl)-5-formamido-4-imidazolecarboxamide <=> IMP. IMP + H2O <=> 1-(5'-Phosphoribosyl)-5-formamido-4-imidazolecarboxamide (R01127, EC 3.5.4.10). Catalysed by phosphoribosylaminoimidazolecarboxamide formyltransferase / IMP cyclohydrolase: purH.

Reaction sequence 2
1) IMP => Xanthosine 5'-phosphate. IMP + NAD+ + H2O <=> Xanthosine 5'-phosphate + NADH + H+ (R01130, EC 1.1.1.205). Catalysed by IMP dehydrogenase: guaB (PP175_00065).
2) Xanthosine 5'-phosphate => GMP. ATP + Xanthosine 5'-phosphate + Ammonia <=> AMP + Diphosphate + GMP (R01230, EC 6.3.5.2). Catalysed by GMP synthase (glutamine-hydrolysing): guaA (PP175_03150). Alternatively: ATP + Xanthosine 5'-phosphate + L-Glutamine + H2O <=> AMP + Diphosphate + GMP + L-Glutamate (R01231, EC 6.3.5.2). Catalysed by GMP synthase (glutamine-hydrolysing): guaA.
3) GMP <=> GDP. ATP + GMP <=> ADP + GDP (R00332, EC 2.7.4.8). Catalysed by guanylate kinase: PP175_11945.
4) GDP <=> GTP. ATP + GDP <=> ADP + GTP (R00330, EC 2.7.4.6). Catalysed by nucleoside-diphosphate kinase: ndk (PP175_09285).

Reaction sequence 3 (genes listed for only part of it)
1) IMP => N6-(1,2-Dicarboxyethyl)-AMP. Reaction R01135.
2) N6-(1,2-Dicarboxyethyl)-AMP => AMP. N6-(1,2-Dicarboxyethyl)-AMP <=> Fumarate + AMP (R01083, EC 4.3.2.2). Catalysed by adenylosuccinate lyase: purB.
3) AMP <=> ADP. Reaction R00127 or R00333.
4) ADP <=> ATP. ATP + NDP <=> ADP + Nucleoside triphosphate (R00331, EC 2.7.4.6). Catalysed by nucleoside-diphosphate kinase: ndk.

Reaction sequence 4 (genes listed for only part of it)
1) AMP => IMP. Reaction R00181.
2) IMP => Inosine. IMP + H2O <=> Inosine + Orthophosphate (R01126, EC 3.1.3.5). Catalysed by 5'/3'-nucleotidase: surE (PP175_08435).
3) From the substrate of step 1: AMP => Adenosine. AMP + H2O <=> Adenosine + Orthophosphate (R00183, EC 3.1.3.5). Catalysed by 5'/3'-nucleotidase: surE.
4) Adenosine => Inosine. Adenosine + H2O <=> Inosine + Ammonia (R01560, EC 3.5.4.4). Catalysed by purine-nucleoside/S-methyl-5'-thioadenosine phosphorylase / adenosine deaminase: pgeF (PP175_16830).
5) Inosine <=> Hypoxanthine. Inosine + Orthophosphate <=> Hypoxanthine + alpha-D-Ribose 1-phosphate (R01863, EC 2.4.2.1). Catalysed by purine-nucleoside phosphorylase: PP175_08620; purine-nucleoside/S-methyl-5'-thioadenosine phosphorylase / adenosine deaminase: pgeF.
6) Hypoxanthine => Xanthine. Reaction R01768 or R01769.
7) Xanthine => Urate. Reaction R02103 or R02107.

Reaction sequence 5 (genes listed for only part of it)
1) GMP => Guanosine. GMP + H2O <=> Guanosine + Orthophosphate (R01227, EC 3.1.3.5). Catalysed by 5'/3'-nucleotidase: surE.
2) Guanosine <=> Guanine. Guanosine + Orthophosphate <=> Guanine + alpha-D-Ribose 1-phosphate (R02147, EC 2.4.2.1). Catalysed by purine-nucleoside phosphorylase: PP175_08620; purine-nucleoside/S-methyl-5'-thioadenosine phosphorylase / adenosine deaminase: pgeF.
3) Guanine => Xanthine. Reaction R01676.
4) Xanthine => Urate. Reaction R02103 or R02107.

Further reactions
* Hypoxanthine => IMP. IMP + Diphosphate <=> Hypoxanthine + 5-Phospho-alpha-D-ribose 1-diphosphate (R01132, EC 2.4.2.8). Catalysed by hypoxanthine phosphoribosyltransferase: hpt (PP175_00860).
* Adenine <=> Deoxyadenosine. Deoxyadenosine + Orthophosphate <=> Adenine + 2-Deoxy-D-ribose 1-phosphate (R02557, EC 2.4.2.1). Catalysed by purine-nucleoside phosphorylase: PP175_08620.
* dADP <=> dATP. ATP + dADP <=> ADP + dATP (R01137, EC 2.7.4.6). Catalysed by nucleoside-diphosphate kinase: ndk.
* dAMP <=> Deoxyadenosine. dAMP + H2O <=> Deoxyadenosine + Orthophosphate (R02088, EC 3.1.3.5). Catalysed by 5'/3'-nucleotidase: surE.
* Deoxyinosine <=> Hypoxanthine. Deoxyinosine + Orthophosphate <=> Hypoxanthine + 2-Deoxy-D-ribose 1-phosphate (R02748, EC 2.4.2.1). Catalysed by purine-nucleoside phosphorylase: PP175_08620.
* Adenosine <=> Adenine. Adenosine + Orthophosphate <=> Adenine + alpha-D-Ribose 1-phosphate (R01561, EC 2.4.2.1). Catalysed by purine-nucleoside phosphorylase: PP175_08620; purine-nucleoside/S-methyl-5'-thioadenosine phosphorylase / adenosine deaminase: pgeF.
* Xanthine => Xanthosine 5'-phosphate. Xanthosine 5'-phosphate + Diphosphate <=> Xanthine + 5-Phospho-alpha-D-ribose 1-diphosphate (R02142, EC 2.4.2.8). Catalysed by hypoxanthine phosphoribosyltransferase: hpt.
* Xanthosine 5'-phosphate => Xanthosine. Xanthosine 5'-phosphate + H2O <=> Xanthosine + Orthophosphate (R02719, EC 3.1.3.5). Catalysed by 5'/3'-nucleotidase: surE.
* Xanthosine <=> Xanthine. Xanthosine + Orthophosphate <=> Xanthine + alpha-D-Ribose 1-phosphate (R02297, EC 2.4.2.1). Catalysed by purine-nucleoside phosphorylase: PP175_08620.
* (S)-Allantoin <=> (R)(-)-Allantoin (R03925, EC 5.1.99.3). Catalysed by allantoin racemase: PP175_04025, PP175_14355.
* Urea => HCO3- + Ammonia. Urea + 2 H2O <=> HCO3- + 2 Ammonia (R13420, EC 3.5.1.5). Catalysed by urease subunit alpha: ureC (PP175_21165).
* GMP => IMP. IMP + Ammonia + NADP+ <=> GMP + NADPH + H+ (R01134, EC 1.7.1.7). Catalysed by GMP reductase: guaC (PP175_10340).
* Guanine => GMP. GMP + Diphosphate <=> Guanine + 5-Phospho-alpha-D-ribose 1-diphosphate (R01229, EC 2.4.2.8). Catalysed by hypoxanthine phosphoribosyltransferase: hpt.
* dGDP <=> dGTP. ATP + dGDP <=> ADP + dGTP (R01857, EC 2.7.4.6). Catalysed by nucleoside-diphosphate kinase: ndk.
* dGMP <=> Deoxyguanosine. dGMP + H2O <=> Deoxyguanosine + Orthophosphate (R01968, EC 3.1.3.5). Catalysed by 5'/3'-nucleotidase: surE.
* dGMP <=> dGDP. ATP + dGMP <=> ADP + dGDP (R02090, EC 2.7.4.8). Catalysed by guanylate kinase: PP175_11945.
* N6-Succino-2-amino-2'-deoxyadenylate => dZMP. N6-Succino-2-amino-2'-deoxyadenylate <=> dZMP + Fumarate (R12851, EC 4.3.2.2). Catalysed by adenylosuccinate lyase: purB.
* dZMP => dZDP. dZMP + ATP <=> dZDP + ADP (R12852, EC 2.7.4.8). Catalysed by guanylate kinase: PP175_11945.
* dZDP => dZTP. dZDP + ATP <=> dZTP + ADP (R12853, EC 2.7.4.6). Catalysed by nucleoside-diphosphate kinase: ndk.
* Deoxyguanosine <=> Guanine. Deoxyguanosine + Orthophosphate <=> Guanine + 2-Deoxy-D-ribose 1-phosphate (R01969, EC 2.4.2.1). Catalysed by purine-nucleoside phosphorylase: PP175_08620.
* GTP => Guanosine 3'-diphosphate 5'-triphosphate. ATP + GTP <=> AMP + Guanosine 3'-diphosphate 5'-triphosphate (R00429, EC 2.7.6.5). Catalysed by GTP pyrophosphokinase: PP175_09140.
* Guanosine 3'-diphosphate 5'-triphosphate <=> Guanosine 3',5'-bis(diphosphate). Guanosine 3'-diphosphate 5'-triphosphate + H2O <=> Guanosine 3',5'-bis(diphosphate) + Orthophosphate (R03409, EC 3.6.1.11, 3.6.1.40). Catalysed by exopolyphosphatase / guanosine-5'-triphosphate,3'-diphosphate pyrophosphatase: ppx (PP175_20425).
* IDP <=> ITP. ATP + IDP <=> ADP + ITP (R00722, EC 2.7.4.6). Catalysed by nucleoside-diphosphate kinase: ndk.
* alpha-D-Ribose 1-phosphate <=> D-Ribose 5-phosphate (R01057, EC 5.4.2.7). Catalysed by phosphopentomutase: deoB (PP175_08615).
* dIDP <=> dITP. ATP + dIDP <=> ADP + dITP (R03530, EC 2.7.4.6). Catalysed by nucleoside-diphosphate kinase: ndk.
* 3'-AMP => Adenosine. 3'-AMP + H2O <=> Adenosine + Orthophosphate (R01562, EC 3.1.3.6). Catalysed by 5'/3'-nucleotidase: surE.
* Guanosine 3'-phosphate => Guanosine. Guanosine 3'-phosphate + H2O <=> Guanosine + Orthophosphate (R02148, EC 3.1.3.6). Catalysed by 5'/3'-nucleotidase: surE.
* Sulfate => Adenylyl sulfate. ATP + Sulfate <=> Diphosphate + Adenylyl sulfate (R00529, EC 2.7.7.4). Catalysed by sulfate adenylyltransferase: sat (PP175_05005).
* Adenylyl sulfate => 3'-Phosphoadenylyl sulfate. ATP + Adenylyl sulfate <=> ADP + 3'-Phosphoadenylyl sulfate (R00509, EC 2.7.1.25). Catalysed by adenylylsulfate kinase: cysC (PP175_05010).

The pathway described above: Purine metabolism - Aneurinibacillus sp. Ricciae_BoGa-3
KEGG pathway aneu00230
Class: Metabolism > Nucleotide metabolism

Modules complete in this genome
* De novo purine biosynthesis, PRPP + glutamine => IMP (M00048)
* Adenine ribonucleotide biosynthesis, IMP => ADP,ATP (M00049)
* Guanine ribonucleotide biosynthesis, IMP => GDP,GTP (M00050)
